Metabolic pathways - Listeria monocytogenes ATCC 19117 (serotype 4d) (part 6 of 6)
KEGG pathway lmoa01100
Organism: Listeria monocytogenes ATCC 19117 (serotype 4d) (Prokaryotes > Bacteria > Bacilli > Listeria)
The steps and any description are KEGG's general ones. This genome's genes are matched to them by orthology.

## Further reactions
* D-Tagatose 6-phosphate <=> D-Tagatose 1,6-bisphosphate. CTP + D-Tagatose 6-phosphate <=> CDP + D-Tagatose 1,6-bisphosphate (R03237, EC 2.7.1.11). Catalysed by 6-phosphofructokinase 1: pfk.
* D-Tagatose 6-phosphate <=> D-Tagatose 1,6-bisphosphate. UTP + D-Tagatose 6-phosphate <=> UDP + D-Tagatose 1,6-bisphosphate (R03238, EC 2.7.1.11). Catalysed by 6-phosphofructokinase 1: pfk.
* D-Tagatose 6-phosphate <=> D-Tagatose 1,6-bisphosphate. ITP + D-Tagatose 6-phosphate <=> IDP + D-Tagatose 1,6-bisphosphate (R03239, EC 2.7.1.11). Catalysed by 6-phosphofructokinase 1: pfk.
* myo-Inositol 4-phosphate <=> myo-Inositol. myo-Inositol 4-phosphate + H2O <=> myo-Inositol + Orthophosphate (R01186, EC 3.1.3.25). Catalysed by myo-inositol-1(or 4)-monophosphatase: LMOATCC19117_1084.
* Glycerone <=> Glycerone phosphate. Phosphoenolpyruvate + Glycerone <=> Pyruvate + Glycerone phosphate (R01012, EC 2.7.1.121). Catalysed by phosphoenolpyruvate---glycerone phosphotransferase subunit DhaK: LMOATCC19117_0373, LMOATCC19117_2704; phosphoenolpyruvate---glycerone phosphotransferase subunit DhaL: LMOATCC19117_0372, LMOATCC19117_2705; phosphoenolpyruvate---glycerone phosphotransferase subunit DhaM: LMOATCC19117_0376, LMOATCC19117_2706.
* Glycerone <=> Glycerol. Glycerol + NAD+ <=> Glycerone + NADH + H+ (R01034, EC 1.1.1.6). Catalysed by glycerol dehydrogenase: LMOATCC19117_0369.
* Agmatine <=> N-Carbamoylputrescine. Agmatine + H2O <=> N-Carbamoylputrescine + Ammonia (R01416, EC 3.5.3.12). Catalysed by agmatine deiminase: LMOATCC19117_0046, LMOATCC19117_0048.
* Putrescine <=> N-Acetylputrescine. Acetyl-CoA + Putrescine <=> CoA + N-Acetylputrescine (R01154, EC 2.3.1.57). Catalysed by diamine N-acetyltransferase: speG (LMOATCC19117_0009), LMOATCC19117_2409.
* 3,4-Dihydroxymandelaldehyde <=> 3,4-Dihydroxyphenylethyleneglycol. 3,4-Dihydroxyphenylethyleneglycol + NAD+ <=> 3,4-Dihydroxymandelaldehyde + NADH + H+ (R04880, EC 1.1.1.1). Catalysed by acetaldehyde dehydrogenase / alcohol dehydrogenase: adhE.
* Creatinine <=> Creatine. Creatinine + H2O <=> Creatine (R01884, EC 3.5.2.10). Catalysed by creatinine amidohydrolase: LMOATCC19117_2656.
* 3'-Phosphoadenylyl sulfate <=> Adenylyl sulfate. 3'-Phosphoadenylyl sulfate + H2O <=> Adenylyl sulfate + Orthophosphate (R00508, EC 3.1.3.7). Catalysed by bifunctional oligoribonuclease and PAP phosphatase NrnA: LMOATCC19117_1586.
* Galactitol <=> Galactitol 1-phosphate. Galactitol + Protein N(pi)-phospho-L-histidine <=> Galactitol 1-phosphate + Protein histidine (R05570, EC 2.7.1.200). Catalysed by galactitol PTS system EIIA component: LMOATCC19117_0532, LMOATCC19117_2119, LMOATCC19117_2677; galactitol PTS system EIIB component: LMOATCC19117_0536, LMOATCC19117_2118, LMOATCC19117_2676; galactitol PTS system EIIC component: LMOATCC19117_0537, LMOATCC19117_2117, LMOATCC19117_2675.
* sn-Glycerol 3-phosphate <=> Glycerone phosphate. sn-Glycerol 3-phosphate + NAD+ <=> Glycerone phosphate + NADH + H+ (R00842, EC 1.1.1.94). Catalysed by glycerol-3-phosphate dehydrogenase (NAD(P)+): gpsA (LMOATCC19117_1954).
* sn-Glycerol 3-phosphate <=> Glycerone phosphate. sn-Glycerol 3-phosphate + NADP+ <=> Glycerone phosphate + NADPH + H+ (R00844, EC 1.1.1.94). Catalysed by glycerol-3-phosphate dehydrogenase (NAD(P)+): gpsA.
* sn-Glycerol 3-phosphate <=> Glycerol. ATP + Glycerol <=> ADP + sn-Glycerol 3-phosphate (R00847, EC 2.7.1.30). Catalysed by glycerol kinase: glpK-1 (LMOATCC19117_1056), glpK (LMOATCC19117_1547).
* sn-Glycerol 3-phosphate <=> Glycerone phosphate. sn-Glycerol 3-phosphate + FAD <=> Glycerone phosphate + FADH2 (R00848, EC 1.1.5.3). Catalysed by glycerol-3-phosphate dehydrogenase: glpD (LMOATCC19117_1301).
* sn-Glycerol 3-phosphate <=> 1-Acyl-sn-glycerol 3-phosphate. Acyl phosphate + sn-Glycerol 3-phosphate <=> 1-Acyl-sn-glycerol 3-phosphate + Orthophosphate (R12241, EC 2.3.1.275). Catalysed by acyl phosphate:glycerol-3-phosphate acyltransferase: LMOATCC19117_1293.
* 1,2-Diacyl-sn-glycerol <=> Phosphatidate. ATP + 1,2-Diacyl-sn-glycerol <=> ADP + Phosphatidate (R02240, EC 2.7.1.107). Catalysed by diacylglycerol kinase (ATP): LMOATCC19117_1768.
* Diglucosyldiacylglycerol <=> Glycerophosphoglycoglycerolipid. Phosphatidylglycerol + Diglucosyldiacylglycerol <=> 1,2-Diacyl-sn-glycerol + Glycerophosphoglycoglycerolipid (R05081, EC 2.7.8.20). Catalysed by lipoteichoic acid synthase: LMOATCC19117_0949.
* 1,2-Diacyl-sn-glycerol <=> 1,2-Diacyl-3-alpha-D-glucosyl-sn-glycerol. UDP-glucose + 1,2-Diacyl-sn-glycerol <=> UDP + 1,2-Diacyl-3-alpha-D-glucosyl-sn-glycerol (R10850, EC 2.4.1.337). Catalysed by 1,2-diacylglycerol 3-alpha-glucosyltransferase: LMOATCC19117_2564.
* alpha-Kojibiosyldiacylglycerol <=> Glycerophosphoglycoglycerolipid. Phosphatidylglycerol + alpha-Kojibiosyldiacylglycerol <=> 1,2-Diacyl-sn-glycerol + Glycerophosphoglycoglycerolipid (R10849, EC 2.7.8.20). Catalysed by lipoteichoic acid synthase: LMOATCC19117_0949.
* N-Acetyl-D-glucosamine 6-phosphate <=> D-Glucosamine 6-phosphate. N-Acetyl-D-glucosamine 6-phosphate + H2O <=> D-Glucosamine 6-phosphate + Acetate (R02059, EC 3.5.1.25). Catalysed by N-acetylglucosamine-6-phosphate deacetylase: nagA-1 (LMOATCC19117_0977), nagA-2 (LMOATCC19117_2130).
* N-Acetyl-D-glucosamine 6-phosphate <=> N-Acetyl-D-mannosamine 6-phosphate (R02087, EC 5.1.3.9). Catalysed by N-acylglucosamine-6-phosphate 2-epimerase: LMOATCC19117_2812.
* N-Acetyl-D-glucosamine 6-phosphate <=> N-Acetylmuramic acid 6-phosphate. (R)-Lactate + N-Acetyl-D-glucosamine 6-phosphate <=> N-Acetylmuramic acid 6-phosphate + H2O (R08555, EC 4.2.1.126). Catalysed by N-acetylmuramic acid 6-phosphate etherase: murQ (LMOATCC19117_1673).
* Taurocholate <=> Cholic acid. Taurocholate + H2O <=> Cholic acid + Taurine (R02797, EC 3.5.1.24). Catalysed by choloylglycine hydrolase: bsh (LMOATCC19117_2087).
* Glycocholate <=> Cholic acid. Glycocholate + H2O <=> Cholic acid + Glycine (R05835, EC 3.5.1.24). Catalysed by choloylglycine hydrolase: bsh.
* Ethanolamine <=> Acetaldehyde. Ethanolamine <=> Acetaldehyde + Ammonia (R00749, EC 4.3.1.7). Catalysed by ethanolamine ammonia-lyase large subunit: eutB (LMOATCC19117_1176); ethanolamine ammonia-lyase small subunit: eutC (LMOATCC19117_1177); ethanolamine utilization protein EutA: eutA (LMOATCC19117_1175).
* CDP-diacylglycerol <=> Phosphatidylglycerophosphate. CDP-diacylglycerol + sn-Glycerol 3-phosphate <=> CMP + Phosphatidylglycerophosphate (R01801, EC 2.7.8.5). Catalysed by CDP-diacylglycerol---glycerol-3-phosphate 3-phosphatidyltransferase: pgsA (LMOATCC19117_1405).
* Phosphatidylglycerophosphate <=> Phosphatidylglycerol. Phosphatidylglycerophosphate + H2O <=> Phosphatidylglycerol + Orthophosphate (R02029, EC 3.1.3.27). Catalysed by phosphatidylglycerophosphatase: LMOATCC19117_1501.
* Cardiolipin <=> Phosphatidylglycerol. 2 Phosphatidylglycerol <=> Cardiolipin + Glycerol (R07390, EC 2.7.8.-). Catalysed by cardiolipin synthase A/B: cls-1 (LMOATCC19117_0008), cls-2 (LMOATCC19117_2513).
* D-Glucose 6-phosphate <=> D-Glucose. ATP + D-Glucose <=> ADP + D-Glucose 6-phosphate (R00299, EC 2.7.1.2). Catalysed by glucokinase: glcK.
* D-Glucose 6-phosphate <=> D-Fructose 6-phosphate (R00771, EC 5.3.1.9). Catalysed by glucose-6-phosphate isomerase: pgi.
* D-Ornithine <=> 5-Amino-2-oxopentanoic acid. D-Ornithine + 2-Oxo acid <=> 5-Amino-2-oxopentanoic acid + D-Amino acid (R02459, EC 2.6.1.21). Catalysed by D-alanine transaminase: dat.
* Glutathione disulfide <=> Glutathione. 2 Glutathione + NADP+ <=> Glutathione disulfide + NADPH + H+ (R00115, EC 1.8.1.7). Catalysed by glutathione reductase (NADPH): gor (LMOATCC19117_0928), gshR (LMOATCC19117_1442).
* Glutathione disulfide <=> Glutathione. Hydrogen peroxide + 2 Glutathione <=> Glutathione disulfide + 2 H2O (R00274, EC 1.11.1.9). Catalysed by glutathione peroxidase: bsaA (LMOATCC19117_1005).
* L-Fuculose 1-phosphate <=> Glycerone phosphate. L-Fuculose 1-phosphate <=> Glycerone phosphate + (S)-Lactaldehyde (R02262, EC 4.1.2.17). Catalysed by L-fuculose-phosphate aldolase: LMOATCC19117_2115.
* L-Asparagine <=> L-Aspartate. L-Asparagine + H2O <=> L-Aspartate + Ammonia (R00485, EC 3.5.1.1). Catalysed by L-asparaginase: ansA (LMOATCC19117_1958).
* L-Asparagine <=> L-Aspartate. ATP + L-Aspartate + L-Glutamine + H2O <=> AMP + Diphosphate + L-Asparagine + L-Glutamate (R00578, EC 6.3.5.4). Catalysed by asparagine synthase (glutamine-hydrolysing): asnB (LMOATCC19117_1678).
* ITP <=> IMP. ITP + H2O <=> IMP + Diphosphate (R00720, EC 3.6.1.66). Catalysed by XTP/dITP diphosphohydrolase: LMOATCC19117_1239.
* ITP <=> IDP. ATP + IDP <=> ADP + ITP (R00722, EC 2.7.4.6). Catalysed by nucleoside-diphosphate kinase: ndk.
* Ethanol <=> Acetaldehyde. Ethanol + NAD+ <=> Acetaldehyde + NADH + H+ (R00754, EC 1.1.1.1). Catalysed by acetaldehyde dehydrogenase / alcohol dehydrogenase: adhE.
* D-Sorbitol <=> D-Fructose. D-Sorbitol + NAD+ <=> D-Fructose + NADH + H+ (R00875, EC 1.1.1.14). Catalysed by L-iditol 2-dehydrogenase: LMOATCC19117_0535, LMOATCC19117_2673, LMOATCC19117_2674.
* ADP-ribose <=> D-Ribose 5-phosphate. ADP-ribose + H2O <=> AMP + D-Ribose 5-phosphate (R01054, EC 3.6.1.13, 3.6.1.-). Catalysed by ADP-ribose diphosphatase: nudF (LMOATCC19117_1984).
* Butanal <=> Butanoyl-CoA. Butanal + CoA + NAD+ <=> Butanoyl-CoA + NADH + H+ (R01172, EC 1.2.1.10). Catalysed by acetaldehyde dehydrogenase (acetylating): eutE; acetaldehyde dehydrogenase / alcohol dehydrogenase: adhE.
* Butanoylphosphate <=> Butanoyl-CoA. Butanoyl-CoA + Orthophosphate <=> CoA + Butanoylphosphate (R01174, EC 2.3.1.19). Catalysed by phosphate butyryltransferase: LMOATCC19117_1376.
* O-Acetyl-L-homoserine <=> L-Homocysteine. O-Acetyl-L-homoserine + Hydrogen sulfide <=> L-Homocysteine + Acetate (R01287, EC 2.5.1.49). Catalysed by O-acetylhomoserine (thiol)-lyase: cysD.
* 2-Oxosuccinamate <=> Oxaloacetate. 2-Oxosuccinamate + H2O <=> Oxaloacetate + Ammonia (R00348, EC 3.5.1.3). Catalysed by omega-amidase: LMOATCC19117_0299.
* Acyl-[acyl-carrier protein] <=> trans-2,3-Dehydroacyl-[acyl-carrier protein]. Acyl-[acyl-carrier protein] + NADP+ <=> trans-2,3-Dehydroacyl-[acyl-carrier protein] + NADPH + H+ (R01404, EC 1.3.1.10, 1.3.1.104). Catalysed by enoyl-[acyl-carrier protein] reductase I: fabI; enoyl-[acyl-carrier protein] reductase III: fabL.
* Cob(I)alamin <=> Cobamide coenzyme. ATP + Cob(I)alamin <=> Triphosphate + Cobamide coenzyme (R01492, EC 2.5.1.154, 2.5.1.17). Catalysed by cob(I)alamin adenosyltransferase: LMOATCC19117_1208; ethanolamine utilization cobalamin adenosyltransferase: eutT (LMOATCC19117_1182).
* Deoxycytidine <=> dCMP. dCMP + H2O <=> Deoxycytidine + Orthophosphate (R01664, EC 3.1.3.5). Catalysed by 5'-nucleotidase: LMOATCC19117_0146.
* Butanoylphosphate <=> Butanoic acid. ATP + Butanoic acid <=> ADP + Butanoylphosphate (R01688, EC 2.7.2.7). Catalysed by butyrate kinase: buk (LMOATCC19117_1377).
* (R)-S-Lactoylglutathione <=> (R)-Lactate. (R)-S-Lactoylglutathione + H2O <=> Glutathione + (R)-Lactate (R01736, EC 3.1.2.6). Catalysed by hydroxyacylglutathione hydrolase: LMOATCC19117_2191.
* O-Acetyl-L-homoserine <=> L-Homoserine. Acetyl-CoA + L-Homoserine <=> CoA + O-Acetyl-L-homoserine (R01776, EC 2.3.1.31). Catalysed by homoserine O-acetyltransferase/O-succinyltransferase: metX.
* O-Acetyl-L-homoserine <=> L-Homocysteine. O-Acetyl-L-homoserine + Thiosulfate + Thioredoxin + H+ <=> L-Homocysteine + Sulfite + Thioredoxin disulfide + Acetate (R02026). Catalysed by cystathionine gamma-synthase: LMOATCC19117_1695; O-acetylhomoserine (thiol)-lyase: cysD.
* (S)-Lactaldehyde <=> Methylglyoxal. (S)-Lactaldehyde + NADP+ <=> Methylglyoxal + NADPH + H+ (R02260, EC 1.1.1.283). Catalysed by methylglyoxal/glyoxal reductase: LMOATCC19117_0843.
* Nicotinamide-beta-riboside <=> Nicotinamide. Nicotinamide-beta-riboside + Orthophosphate <=> Nicotinamide + alpha-D-Ribose 1-phosphate (R02294, EC 2.4.2.1). Catalysed by purine-nucleoside phosphorylase: punA; purine-nucleoside phosphorylase: deoD.
* Nicotinamide-beta-riboside <=> Nicotinamide D-ribonucleotide. Nicotinamide D-ribonucleotide + H2O <=> Nicotinamide-beta-riboside + Orthophosphate (R02323, EC 3.1.3.5). Catalysed by 5'-nucleotidase: LMOATCC19117_0146.
* Nicotinamide D-ribonucleotide <=> NAD+. ATP + Nicotinamide D-ribonucleotide <=> Diphosphate + NAD+ (R00137, EC 2.7.7.18). Catalysed by nicotinate-nucleotide adenylyltransferase: nadD.
* Propane-1,2-diol <=> Propanal. Propane-1,2-diol <=> Propanal + H2O (R02376, EC 4.2.1.28). Catalysed by propanediol dehydratase large subunit: pduC (LMOATCC19117_1153); propanediol dehydratase medium subunit: pduD (LMOATCC19117_1154); propanediol dehydratase small subunit: pduE (LMOATCC19117_1155).
* Propane-1-ol <=> Propanal. Propane-1-ol + NAD+ <=> Propanal + NADH + H+ (R02377, EC 1.1.1.202). Catalysed by 1-propanol dehydrogenase: pduQ (LMOATCC19117_1166).
* L-Rhamnose <=> L-Rhamnulose (R02437, EC 5.3.1.14). Catalysed by L-rhamnose isomerase: rhaA (LMOATCC19117_2859).
* L-Rhamnulose <=> L-Rhamnulose 1-phosphate. ATP + L-Rhamnulose <=> ADP + L-Rhamnulose 1-phosphate (R03014, EC 2.7.1.5). Catalysed by rhamnulokinase: rhaB.
* L-Rhamnulose 1-phosphate <=> Glycerone phosphate. L-Rhamnulose 1-phosphate <=> Glycerone phosphate + (S)-Lactaldehyde (R02263, EC 4.1.2.19). Catalysed by rhamnulose-1-phosphate aldolase: rhaD.
* Deoxycytidine <=> Deoxyuridine. Deoxycytidine + H2O <=> Deoxyuridine + Ammonia (R02485, EC 3.5.4.5). Catalysed by cytidine deaminase: cdd.
* Deoxyuridine <=> dUMP. ATP + Deoxyuridine <=> ADP + dUMP (R02099, EC 2.7.1.21). Catalysed by thymidine kinase: tdk.
* Deoxyuridine <=> dUMP. dUMP + H2O <=> Deoxyuridine + Orthophosphate (R02102, EC 3.1.3.5). Catalysed by 5'-nucleotidase: LMOATCC19117_0146.
* Deoxyuridine <=> Uracil. Deoxyuridine + Orthophosphate <=> Uracil + 2-Deoxy-D-ribose 1-phosphate (R02484, EC 2.4.2.2, 2.4.2.1). Catalysed by pyrimidine-nucleoside phosphorylase: pyn; purine-nucleoside phosphorylase: punA; purine-nucleoside phosphorylase: deoD.
* (R)-S-Lactoylglutathione <=> Methylglyoxal. (R)-S-Lactoylglutathione <=> Glutathione + Methylglyoxal (R02530, EC 4.4.1.5). Catalysed by lactoylglutathione lyase: LMOATCC19117_0434, LMOATCC19117_1886, LMOATCC19117_2192.
* Mannitol <=> D-Mannitol 1-phosphate. Protein N(pi)-phospho-L-histidine + Mannitol <=> Protein histidine + D-Mannitol 1-phosphate (R02704, EC 2.7.1.197). Catalysed by mannitol PTS system EIIA component: LMOATCC19117_2808; mannitol PTS system EIICBA or EIICB component: mtlA (LMOATCC19117_2810).
* beta-D-Fructose 6-phosphate <=> alpha-D-Glucose 6-phosphate. alpha-D-Glucose 6-phosphate <=> beta-D-Fructose 6-phosphate (R02740, EC 5.3.1.9). Catalysed by glucose-6-phosphate isomerase: pgi.
* 2-Deoxy-D-ribose 1-phosphate <=> 2-Deoxy-D-ribose 5-phosphate (R02749, EC 5.4.2.7). Catalysed by phosphopentomutase: deoB.
* 2-Deoxy-D-ribose 5-phosphate <=> D-Glyceraldehyde 3-phosphate. 2-Deoxy-D-ribose 5-phosphate <=> D-Glyceraldehyde 3-phosphate + Acetaldehyde (R01066, EC 4.1.2.4). Catalysed by deoxyribose-phosphate aldolase: deoC (LMOATCC19117_2007).
* 3-Oxoacyl-[acyl-carrier protein] <=> (3R)-3-Hydroxyacyl-[acyl-carrier protein]. (3R)-3-Hydroxyacyl-[acyl-carrier protein] + NADP+ <=> 3-Oxoacyl-[acyl-carrier protein] + NADPH + H+ (R02767, EC 1.1.1.100). Catalysed by 3-oxoacyl-[acyl-carrier protein] reductase: LMOATCC19117_1403, fabG, LMOATCC19117_2826.
* (3R)-3-Hydroxyacyl-[acyl-carrier protein] <=> trans-2,3-Dehydroacyl-[acyl-carrier protein]. (3R)-3-Hydroxyacyl-[acyl-carrier protein] <=> trans-2,3-Dehydroacyl-[acyl-carrier protein] + H2O (R10208, EC 4.2.1.59). Catalysed by 3-hydroxyacyl-[acyl-carrier-protein] dehydratase: fabZ.
* UDP-N-acetylmuramoyl-L-alanine <=> UDP-N-acetylmuramoyl-L-alanyl-D-glutamate. ATP + UDP-N-acetylmuramoyl-L-alanine + D-Glutamate <=> ADP + Orthophosphate + UDP-N-acetylmuramoyl-L-alanyl-D-glutamate (R02783, EC 6.3.2.9). Catalysed by UDP-N-acetylmuramoylalanine--D-glutamate ligase: murD (LMOATCC19117_2056).
* UDP-N-acetylmuramoyl-L-alanyl-gamma-D-glutamyl-L-lysine <=> UDPMurNAc(oyl-L-Ala-D-gamma-Glu-L-Lys-D-Ala-D-Ala). ATP + UDP-N-acetylmuramoyl-L-alanyl-gamma-D-glutamyl-L-lysine + D-Alanyl-D-alanine <=> ADP + Orthophosphate + UDPMurNAc(oyl-L-Ala-D-gamma-Glu-L-Lys-D-Ala-D-Ala) (R04573, EC 6.3.2.10). Catalysed by UDP-N-acetylmuramoyl-tripeptide--D-alanyl-D-alanine ligase: murF.
* UDPMurNAc(oyl-L-Ala-D-gamma-Glu-L-Lys-D-Ala-D-Ala) <=> MurAc(oyl-L-Ala-D-gamma-Glu-L-Lys-D-Ala-D-Ala)-diphospho-undecaprenol. UDPMurNAc(oyl-L-Ala-D-gamma-Glu-L-Lys-D-Ala-D-Ala) + di-trans,poly-cis-Undecaprenyl phosphate <=> UMP + MurAc(oyl-L-Ala-D-gamma-Glu-L-Lys-D-Ala-D-Ala)-diphospho-undecaprenol (R05629, EC 2.7.8.13). Catalysed by phospho-N-acetylmuramoyl-pentapeptide-transferase: mraY.
* MurAc(oyl-L-Ala-D-gamma-Glu-L-Lys-D-Ala-D-Ala)-diphospho-undecaprenol <=> Undecaprenyl-diphospho-N-acetylmuramoyl-(N-acetylglucosamine)-L-alanyl-gamma-D-glutamyl-L-lysyl-D-alanyl-D-alanine. MurAc(oyl-L-Ala-D-gamma-Glu-L-Lys-D-Ala-D-Ala)-diphospho-undecaprenol + UDP-N-acetyl-alpha-D-glucosamine <=> Undecaprenyl-diphospho-N-acetylmuramoyl-(N-acetylglucosamine)-L-alanyl-gamma-D-glutamyl-L-lysyl-D-alanyl-D-alanine + UDP (R05662, EC 2.4.1.227). Catalysed by UDP-N-acetylglucosamine--N-acetylmuramyl-(pentapeptide) pyrophosphoryl-undecaprenol N-acetylglucosamine transferase: murG.
* XTP <=> Xanthosine 5'-phosphate. XTP + H2O <=> Xanthosine 5'-phosphate + Diphosphate (R02720, EC 3.6.1.66). Catalysed by XTP/dITP diphosphohydrolase: LMOATCC19117_1239.
* Pantetheine <=> Pantetheine 4'-phosphate. ATP + Pantetheine <=> ADP + Pantetheine 4'-phosphate (R02971, EC 2.7.1.33). Catalysed by type I pantothenate kinase: coaA; type III pantothenate kinase: LMOATCC19117_0228.
* 3-Mercaptolactate <=> Mercaptopyruvate. 3-Mercaptolactate + NAD+ <=> Mercaptopyruvate + NADH + H+ (R03104, EC 1.1.1.27). Catalysed by L-lactate dehydrogenase: ldh-1, ldh-2, LMOATCC19117_1682.
* UDP-N-acetylmuramoyl-L-alanine <=> UDP-N-acetylmuramate. ATP + UDP-N-acetylmuramate + L-Alanine <=> ADP + Orthophosphate + UDP-N-acetylmuramoyl-L-alanine (R03193, EC 6.3.2.8). Catalysed by UDP-N-acetylmuramate--alanine ligase: murC (LMOATCC19117_1616).
* O-Acetyl-L-homoserine <=> L-Cystathionine. O-Acetyl-L-homoserine + L-Cysteine <=> L-Cystathionine + Acetate (R03217, EC 2.5.1.48). Catalysed by cystathionine gamma-synthase: LMOATCC19117_1695.
* 2',3'-Cyclic AMP <=> 3'-AMP. 2',3'-Cyclic AMP + H2O <=> 3'-AMP (R03537, EC 3.1.4.16). Catalysed by 2',3'-cyclic-nucleotide 2'-phosphodiesterase: LMOATCC19117_1410.
* 2',3'-Cyclic UMP <=> 3'-UMP. 2',3'-Cyclic UMP + H2O <=> 3'-UMP (R03538, EC 3.1.4.16). Catalysed by 2',3'-cyclic-nucleotide 2'-phosphodiesterase: LMOATCC19117_1410.
* Carbamate <=> Carbamoyl phosphate. ATP + Carbamate <=> ADP + Carbamoyl phosphate (R01395, EC 2.7.2.2, 6.3.5.5). Catalysed by carbamate kinase: arcC; carbamoyl-phosphate synthase large subunit: carB; carbamoyl-phosphate synthase small subunit: carA.
* D-Allose 6-phosphate <=> D-Allulose 6-phosphate (R09030, EC 5.3.1.6). Catalysed by ribose 5-phosphate isomerase B: rpiB-1, rpiB-2, rpiB-3, rpiB-4.
* L-Selenocysteine <=> L-Alanine + Hydrogen selenide. L-Selenocysteine + Reduced acceptor <=> Hydrogen selenide + L-Alanine + Acceptor (R03599, EC 4.4.1.16). Catalysed by cysteine desulfurase / selenocysteine lyase: sufS (LMOATCC19117_2420).
* Phylloquinone <=> Phylloquinol. Phylloquinone + NADH + H+ <=> Phylloquinol + NAD+ (R03816, EC 1.6.5.2). Catalysed by NAD(P)H dehydrogenase (quinone): LMOATCC19117_1805; NAD(P)H dehydrogenase (quinone): LMOATCC19117_0477.
* Glutaminyl-tRNA <=> L-Glutamyl-tRNA(Gln). Glutaminyl-tRNA + L-Glutamate + Orthophosphate + ADP <=> L-Glutamyl-tRNA(Gln) + L-Glutamine + ATP + H2O (R03905, EC 6.3.5.7). Catalysed by aspartyl-tRNA(Asn)/glutamyl-tRNA(Gln) amidotransferase subunit A: gatA (LMOATCC19117_1770); aspartyl-tRNA(Asn)/glutamyl-tRNA(Gln) amidotransferase subunit B: gatB (LMOATCC19117_1769); aspartyl-tRNA(Asn)/glutamyl-tRNA(Gln) amidotransferase subunit C: gatC (LMOATCC19117_1771).
* L-Glutamyl-tRNA(Gln) <=> L-Glutamate. ATP + L-Glutamate + tRNA(Gln) <=> AMP + Diphosphate + L-Glutamyl-tRNA(Gln) (R03651, EC 6.1.1.24). Catalysed by nondiscriminating glutamyl-tRNA synthetase: gltX.
* 2',3'-Cyclic CMP <=> 3'-CMP. 2',3'-Cyclic CMP + H2O <=> 3'-CMP (R03929, EC 3.1.4.16). Catalysed by 2',3'-cyclic-nucleotide 2'-phosphodiesterase: LMOATCC19117_1410.
* O-1-Alk-1-enyl-2-acyl-sn-glycero-3-phosphoethanolamine <=> 1-Alkenyl-2-acylglycerol. O-1-Alk-1-enyl-2-acyl-sn-glycero-3-phosphoethanolamine + H2O <=> 1-Alkenyl-2-acylglycerol + Ethanolamine phosphate (R07381, EC 3.1.4.3). Catalysed by phospholipase C: plcB.
* L-Selenocysteine <=> L-Selenocystathionine. O-Phosphorylhomoserine + L-Selenocysteine <=> L-Selenocystathionine + Orthophosphate (R04944, EC 2.5.1.48). Catalysed by cystathionine gamma-synthase: LMOATCC19117_1695.
* L-Selenocystathionine <=> Selenohomocysteine. L-Selenocystathionine + H2O <=> Selenohomocysteine + Ammonia + Pyruvate (R04941, EC 4.4.1.13). Catalysed by cysteine-S-conjugate beta-lyase: metC-1; cysteine-S-conjugate beta-lyase: LMOATCC19117_2369.
* Selenohomocysteine <=> L-Selenomethionine. Selenohomocysteine + 5-Methyltetrahydropteroyltri-L-glutamate <=> L-Selenomethionine + Tetrahydropteroyltri-L-glutamate (R09365, EC 2.1.1.13, 2.1.1.14). Catalysed by 5-methyltetrahydropteroyltriglutamate--homocysteine methyltransferase: metE; methionine synthase / methylenetetrahydrofolate reductase (NADH): LMOATCC19117_1693.
* L-Selenomethionine <=> Selenomethionyl-tRNA(Met). ATP + L-Selenomethionine + tRNA(Met) <=> AMP + Diphosphate + Selenomethionyl-tRNA(Met) (R04773, EC 6.1.1.10). Catalysed by methionyl-tRNA synthetase: metS (LMOATCC19117_0186).
* L-Selenocysteine <=> L-Selenocystathionine. O-Succinyl-L-homoserine + L-Selenocysteine <=> L-Selenocystathionine + Succinate (R04946, EC 2.5.1.48). Catalysed by cystathionine gamma-synthase: LMOATCC19117_1695.
* 2',3'-Cyclic GMP <=> Guanosine 3'-phosphate. 2',3'-Cyclic GMP + H2O <=> Guanosine 3'-phosphate (R05135, EC 3.1.4.16). Catalysed by 2',3'-cyclic-nucleotide 2'-phosphodiesterase: LMOATCC19117_1410.
* trans-3-Chloroallyl aldehyde <=> trans-3-Chloro-2-propene-1-ol. trans-3-Chloro-2-propene-1-ol + NAD+ <=> trans-3-Chloroallyl aldehyde + NADH + H+ (R05233, EC 1.1.1.1). Catalysed by acetaldehyde dehydrogenase / alcohol dehydrogenase: adhE.
* cis-3-Chloroallyl aldehyde <=> cis-3-Chloro-2-propene-1-ol. cis-3-Chloro-2-propene-1-ol + NAD+ <=> cis-3-Chloroallyl aldehyde + NADH + H+ (R05234, EC 1.1.1.1). Catalysed by acetaldehyde dehydrogenase / alcohol dehydrogenase: adhE.
* 4-Chlorocatechol <=> 5-Chloro-2-hydroxymuconic semialdehyde. 4-Chlorocatechol + Oxygen <=> 5-Chloro-2-hydroxymuconic semialdehyde (R05406, EC 1.13.11.2). Catalysed by catechol 2,3-dioxygenase: LMOATCC19117_0678.
* Cobalt-precorrin 3 <=> Cobalt-precorrin 4. Cobalt-precorrin 3 + S-Adenosyl-L-methionine <=> Cobalt-precorrin 4 + S-Adenosyl-L-homocysteine (R05809, EC 2.1.1.131). Catalysed by precorrin-3B C17-methyltransferase / cobalt-factor III methyltransferase: cbiH.
* D-Sorbitol <=> Sorbitol 6-phosphate. Protein N(pi)-phospho-L-histidine + D-Sorbitol <=> Protein histidine + Sorbitol 6-phosphate (R05820, EC 2.7.1.198). Catalysed by glucitol/sorbitol PTS system EIIA component: LMOATCC19117_0572; glucitol/sorbitol PTS system EIIB component: LMOATCC19117_0573; glucitol/sorbitol PTS system EIIC component: LMOATCC19117_0574.
* (R)-Lipoate <=> Lipoyl-AMP. ATP + (R)-Lipoate <=> Diphosphate + Lipoyl-AMP (R07770, EC 6.3.1.20). Catalysed by lipoate---protein ligase: LMOATCC19117_0788, LMOATCC19117_0953.
* Linamarin <=> Acetone cyanohydrin. Linamarin + H2O <=> Acetone cyanohydrin + beta-D-Glucose (R10040, EC 3.2.1.21). Catalysed by beta-glucosidase: bglX-1, bglX-2; beta-glucosidase: LMOATCC19117_0394.
* (S)-2-Aminobutanoate <=> 2-Oxobutanoate. (S)-2-Aminobutanoate + 2-Oxoglutarate <=> 2-Oxobutanoate + L-Glutamate (R10991, EC 2.6.1.42). Catalysed by branched-chain amino acid aminotransferase: ilvE.
* (R)-Lipoate <=> Enzyme N6-(lipoyl)lysine. ATP + (R)-Lipoate + [Lipoyl-carrier protein]-L-lysine <=> Protein N6-(lipoyl)lysine + AMP + Diphosphate (R11143, EC 6.3.1.20). Catalysed by lipoate---protein ligase: LMOATCC19117_0788, LMOATCC19117_0953.
* Isomaltose <=> D-Glucose. Isomaltose + H2O <=> alpha-D-Glucose + D-Glucose (R01718, EC 3.2.1.10). Catalysed by oligo-1,6-glucosidase: malL-1, malL-2.
* Acyl-[acyl-carrier protein] <=> Acyl phosphate. Acyl-[acyl-carrier protein] + Orthophosphate <=> Acyl phosphate + Acyl-carrier protein (R12240, EC 2.3.1.274). Catalysed by phosphate acyltransferase: plsX (LMOATCC19117_1826).
* (R)-Lipoate <=> Lipoylprotein. ATP + (R)-Lipoate + Glycine cleavage system H <=> Lipoylprotein + AMP + Diphosphate (R12433, EC 6.3.1.20). Catalysed by lipoate---protein ligase: LMOATCC19117_0788, LMOATCC19117_0953.
* Dihydrolipoate <=> Dihydrolipoyl-AMP. ATP + Dihydrolipoate <=> Dihydrolipoyl-AMP + Diphosphate (R12434). Catalysed by lipoate---protein ligase: LMOATCC19117_0788, LMOATCC19117_0953.
* Daidzin <=> Daidzein. Daidzin + H2O <=> Daidzein + beta-D-Glucose (R13051, EC 3.2.1.21). Catalysed by beta-glucosidase: bglX-1, bglX-2; beta-glucosidase: LMOATCC19117_0394.
* Acyl-[acyl-carrier protein] + Malonyl-[acyl-carrier protein] <=> 3-Oxoacyl-[acyl-carrier protein] + CO2 + Acyl-carrier protein (R02768, EC 2.3.1.179). Catalysed by 3-oxoacyl-[acyl-carrier-protein] synthase II: fabF.

## Other genes on the map
* atpB (LMOATCC19117_2545): ATP synthase F0, A subunit [K02108]
* atpF (LMOATCC19117_2543): ATP synthase F0, B subunit [K02109]
* LMOATCC19117_0102: ATP synthase F0, C subunit family protein [K02110]
* atpE (LMOATCC19117_2544): ATP synthase F0, C subunit [K02110]
* LMOATCC19117_0104: ATP synthase F1, alpha subunit [K02111; EC 7.1.2.2, 7.2.2.1]
* atpA (LMOATCC19117_2541): ATP synthase F1, alpha subunit [K02111; EC 7.1.2.2, 7.2.2.1]
* LMOATCC19117_0106: ATP synthase F1, beta subunit [K02112; EC 7.1.2.2, 7.2.2.1]
* atpD (LMOATCC19117_2539): ATP synthase F1, beta subunit [K02112; EC 7.1.2.2, 7.2.2.1]
* LMOATCC19117_0103: ATP synthase F1, delta subunit, putative [K02113]
* atpH (LMOATCC19117_2542): ATP synthase F1, delta subunit [K02113]
* atpC (LMOATCC19117_2538): ATP synthase F1, epsilon subunit [K02114]
* LMOATCC19117_0105: ATP synthase F1, gamma subunit, putative [K02115]
* atpG (LMOATCC19117_2540): ATP synthase F1, gamma subunit [K02115]
* nagB (LMOATCC19117_0978): glucosamine-6-phosphate isomerase [K02564; EC 3.5.99.6]
* LMOATCC19117_2357: glucosamine-6-phosphate isomerase, putative [K02564; EC 3.5.99.6]
* LMOATCC19117_2399: pyridine nucleotide-disulphide oxidoreductase family protein [K03885; EC 1.6.5.9]
* LMOATCC19117_2648: oxidoreductase, pyridine nucleotide-disulfide family [K03885; EC 1.6.5.9]
* pbpA-2 (LMOATCC19117_1910): penicillin-binding protein [K05366; EC 2.4.99.28, 3.4.16.4]
* dacA (LMOATCC19117_2766): D-alanyl-D-alanine carboxypeptidase [K07258; EC 3.4.16.4]
* LMOATCC19117_1873: D-alanyl-D-alanine carboxypeptidase [K07260; EC 3.4.17.14]
* pbpB (LMOATCC19117_2059): penicillin-binding protein 2B [K08724]
* LMOATCC19117_0304: aminotransferase, class I [K08969; EC 2.6.1.117]
* LMOATCC19117_2292: penicillin-binding protein [K12555; EC 2.4.99.28, 3.4.16.4]
* pbpA-1 (LMOATCC19117_1447): penicillin-binding protein 2A [K21465]
* LMOATCC19117_2328: fumarylacetoacetate hydrolase family protein [K29029; EC 5.3.2.2]

## Modules complete in this genome
* Valine/isoleucine biosynthesis, pyruvate => valine / 2-oxobutanoate => isoleucine (M00019)
* Cysteine biosynthesis, serine => cysteine (M00021)
* Shikimate pathway, phosphoenolpyruvate + erythrose-4P => chorismate (M00022)
* Tryptophan biosynthesis, chorismate => tryptophan (M00023)
* Tetrahydrofolate biosynthesis, GTP => THF (M00126)
* C10-C20 isoprenoid biosynthesis, bacteria (M00364)
* Histidine biosynthesis, PRPP => histidine (M00026)
* Ornithine biosynthesis, glutamate => ornithine (M00028)
* De novo purine biosynthesis, PRPP + glutamine => IMP (M00048)
* Adenine ribonucleotide biosynthesis, IMP => ADP,ATP (M00049)
* Guanine ribonucleotide biosynthesis, IMP => GDP,GTP (M00050)
* Pyrimidine ribonucleotide biosynthesis, UMP => UDP/UTP,CDP/CTP (M00052)
* Deoxyribonucleotide biosynthesis, ADP/GDP/CDP/UDP => dATP/dGTP/dCTP/dUTP (M00053)
* C1-unit interconversion, prokaryotes (M00140)
* Citrate cycle, first carbon oxidation, oxaloacetate => 2-oxoglutarate (M00010)
* Glycolysis, core module involving three-carbon compounds (M00002)
* Pentose phosphate pathway (Pentose phosphate cycle) (M00004)
* PRPP biosynthesis, ribose-5P => PRPP (M00005)
* Pentose phosphate pathway, oxidative phase, glucose-6P => ribulose-5P (M00006)
* Glycolysis (Embden-Meyerhof pathway), glucose => pyruvate (M00001)
* NAD biosynthesis, aspartate => quinolinate => NAD (M00115)
* Menaquinone biosynthesis, chorismate (+ polyprenyl-PP) => menaquinol (M00116)
* Pantothenate biosynthesis, valine/L-aspartate => pantothenate (M00119)
* Lysine biosynthesis, acetyl-DAP pathway, aspartate => lysine (M00525)
* Pentose phosphate pathway, non-oxidative phase, fructose-6P => ribose-5P (M00007)
* Proline biosynthesis, glutamate => proline (M00015)
* Methionine biosynthesis, aspartate => homoserine => methionine (M00017)
* Threonine biosynthesis, aspartate => homoserine => threonine (M00018)
* Coenzyme A biosynthesis, pantothenate => CoA (M00120)
* C5 isoprenoid biosynthesis, non-mevalonate pathway (M00096)
* UDP-Glc biosynthesis, Glc => UDP-Glc (M00549)
* Glycine cleavage system (M00621)
* Cytochrome aa3-600 menaquinol oxidase (M00416)
* Isoleucine biosynthesis, threonine => 2-oxobutanoate => isoleucine (M00570)
* F-type ATPase, prokaryotes and chloroplasts (M00157)
* Phosphate acetyltransferase-acetate kinase pathway, acetyl-CoA => acetate (M00579)
* Leucine biosynthesis, 2-oxoisovalerate => 2-oxoisocaproate (M00432)
* Fatty acid biosynthesis, initiation (M00082)
* Fatty acid biosynthesis, elongation (M00083)
* Pyruvate oxidation, pyruvate => acetyl-CoA (M00307)
* Arginine biosynthesis, ornithine => arginine (M00844)
* Molybdenum cofactor biosynthesis, GTP => molybdenum cofactor (M00880)
* Pyrimidine deoxyribonucleotide biosynthesis, UDP => dTTP (M00938)
* Heme biosynthesis, bacteria, glutamyl-tRNA => coproporphyrin III => heme (M00926)
* UDP-GlcNAc biosynthesis, prokaryotes, Fru-6P => UDP-GlcNAc (M00909)
* Pyridoxal phosphate biosynthesis, R5P + glyceraldehyde-3P + glutamine => pyridoxal-P (M00916)
* Thiamine salvage pathway, HMP/HET => TMP (M00899)
* UDP-MurNAc biosynthesis, Fru-6P => UDP-MurNAc (M00995)

## Related pathways
* Glycolysis / Gluconeogenesis; Citrate cycle (TCA cycle); Pentose phosphate pathway; Pentose and glucuronate interconversions; Fructose and mannose metabolism; Galactose metabolism; Fatty acid biosynthesis; Fatty acid degradation; Secondary bile acid biosynthesis; Ubiquinone and other terpenoid-quinone biosynthesis; Oxidative phosphorylation; Arginine biosynthesis; Purine metabolism; Pyrimidine metabolism; Alanine, aspartate and glutamate metabolism; Glycine, serine and threonine metabolism; Monobactam biosynthesis; Cysteine and methionine metabolism; Valine, leucine and isoleucine degradation; Valine, leucine and isoleucine biosynthesis; Lysine biosynthesis; Lysine degradation; Arginine and proline metabolism; Carbapenem biosynthesis; Histidine metabolism; Tyrosine metabolism; Phenylalanine metabolism; Benzoate degradation; Tryptophan metabolism; Phenylalanine, tyrosine and tryptophan biosynthesis; Novobiocin biosynthesis; beta-Alanine metabolism; Taurine and hypotaurine metabolism; Selenocompound metabolism; Cyanoamino acid metabolism; D-Amino acid metabolism; Glutathione metabolism; Starch and sucrose metabolism; Other glycan degradation; Amino sugar and nucleotide sugar metabolism; Streptomycin biosynthesis; O-Antigen nucleotide sugar biosynthesis; O-Antigen repeat unit biosynthesis; Exopolysaccharide biosynthesis; Peptidoglycan biosynthesis; Teichoic acid biosynthesis; Glycerolipid metabolism; Inositol phosphate metabolism; Glycerophospholipid metabolism; Pyruvate metabolism; Xylene degradation; Chloroalkane and chloroalkene degradation; Naphthalene degradation; Aminobenzoate degradation; Glyoxylate and dicarboxylate metabolism; Propanoate metabolism; Styrene degradation; Butanoate metabolism; C5-Branched dibasic acid metabolism; One carbon pool by folate; Methane metabolism; Thiamine metabolism; Riboflavin metabolism; Vitamin B6 metabolism; Nicotinate and nicotinamide metabolism; Pantothenate and CoA biosynthesis; Biotin metabolism; Lipoic acid metabolism; Folate biosynthesis; Porphyrin metabolism; Terpenoid backbone biosynthesis; Carotenoid biosynthesis; Nitrogen metabolism; Sulfur metabolism; Degradation of flavonoids; Biosynthesis of various plant secondary metabolites
